# Propanoate metabolism - Mycobacterium sp. JLS
KEGG pathway mjl00640
Organism: Mycobacterium sp. JLS (Prokaryotes > Bacteria > Actinomycetota > Mycobacterium)
Projected from a reference pathway through KEGG orthologs, so not all of it need apply to this organism.
Class: Metabolism > Carbohydrate metabolism

Propanoyl-CoA metabolism, propanoyl-CoA => succinyl-CoA (module M00741, complete in this genome):
Step 1: Propanoyl-CoA => (S)-Methylmalonyl-CoA. ATP + Propanoyl-CoA + HCO3- <=> ADP + Orthophosphate + (S)-Methylmalonyl-CoA (R01859, EC 6.4.1.3). Catalysed by acetyl-CoA/propionyl-CoA/long-chain acyl-CoA carboxylase, biotin carboxylase, biotin carboxyl carrier protein: Mjls_1325; acetyl-CoA/propionyl-CoA carboxylase carboxyl transferase subunit: Mjls_3379; propionyl-CoA/long-chain acyl-CoA carboxylase carboxyl transferase subunit: Mjls_1330; acyl-CoA carboxylase epsilon subunit: Mjls_1329.
Step 2: (S)-Methylmalonyl-CoA <=> (R)-Methylmalonyl-CoA. (R)-Methylmalonyl-CoA <=> (S)-Methylmalonyl-CoA (R02765, EC 5.1.99.1). Catalysed by methylmalonyl-CoA/ethylmalonyl-CoA epimerase: Mjls_3851.
Step 3: (R)-Methylmalonyl-CoA <=> Succinyl-CoA (R00833, EC 5.4.99.2). Catalysed by methylmalonyl-CoA mutase: Mjls_3133, Mjls_3134; methylmalonyl-CoA mutase, N-terminal domain: Mjls_3812; methylmalonyl-CoA mutase, C-terminal domain: Mjls_3811.

Further reactions:
  Propanoyl-CoA <=> Propenoyl-CoA. Propanoyl-CoA + Oxygen <=> Propenoyl-CoA + Hydrogen peroxide (R12356, EC 1.3.3.6). Catalysed by acyl-CoA oxidase: Mjls_3446.
  Propenoyl-CoA <=> 3-Hydroxypropionyl-CoA. 3-Hydroxypropionyl-CoA <=> Propenoyl-CoA + H2O (R03045, EC 4.2.1.17). Catalysed by enoyl-CoA hydratase: Mjls_4387, Mjls_3628, Mjls_2482, Mjls_1839; 3-hydroxyacyl-CoA dehydrogenase / enoyl-CoA hydratase / 3-hydroxybutyryl-CoA epimerase: Mjls_4875.
  3-Oxopropanoate => Acetyl-CoA. 3-Oxopropanoate + CoA + NAD+ <=> Acetyl-CoA + CO2 + NADH + H+ (R00705, EC 1.2.1.18, 1.2.1.27). Catalysed by malonate-semialdehyde dehydrogenase (acetylating) / methylmalonate-semialdehyde dehydrogenase: Mjls_0337, Mjls_1091.
  3-Oxopropanoate => Acetyl-CoA. 3-Oxopropanoate + CoA + NADP+ <=> Acetyl-CoA + CO2 + NADPH + H+ (R00706, EC 1.2.1.18). Catalysed by malonate-semialdehyde dehydrogenase (acetylating) / methylmalonate-semialdehyde dehydrogenase: Mjls_0337, Mjls_1091.
  Propanoyl-CoA <=> Propionyladenylate. Propionyladenylate + CoA <=> AMP + Propanoyl-CoA (R00926, EC 6.2.1.1, 6.2.1.17). Catalysed by acetyl-CoA synthetase: Mjls_5196, Mjls_4819; propionyl-CoA synthetase: Mjls_4609.
  Propionyladenylate <=> Propanoate. ATP + Propanoate <=> Diphosphate + Propionyladenylate (R01354, EC 6.2.1.1, 6.2.1.17). Catalysed by acetyl-CoA synthetase: Mjls_5196, Mjls_4819; propionyl-CoA synthetase: Mjls_4609.
  Propanoyl phosphate <=> Propanoyl-CoA. Propanoyl-CoA + Orthophosphate <=> Propanoyl phosphate + CoA (R00921, EC 2.3.1.8). Catalysed by phosphate acetyltransferase: Mjls_0527.
  Thiamin diphosphate + 2-Oxobutanoate => 2-(alpha-Hydroxypropyl)thiamine diphosphate. 2-Oxobutanoate + Thiamin diphosphate <=> 2-(alpha-Hydroxypropyl)thiamine diphosphate + CO2 (R10996, EC 1.2.4.4). Catalysed by 2-oxoisovalerate dehydrogenase E1 component subunit alpha: Mjls_3631; 2-oxoisovalerate dehydrogenase E1 component subunit beta: Mjls_3630; 2-oxoisovalerate dehydrogenase E1 component: Mjls_1956.
  2-(alpha-Hydroxypropyl)thiamine diphosphate + Enzyme N6-(lipoyl)lysine <=> Enzyme N6-(S-propyldihydrolipoyl)lysine + Thiamin diphosphate (R10997, EC 1.2.4.4). Catalysed by 2-oxoisovalerate dehydrogenase E1 component subunit alpha: Mjls_3631; 2-oxoisovalerate dehydrogenase E1 component subunit beta: Mjls_3630; 2-oxoisovalerate dehydrogenase E1 component: Mjls_1956.
  Enzyme N6-(S-propyldihydrolipoyl)lysine => Enzyme N6-(dihydrolipoyl)lysine + Propanoyl-CoA. Propanoyl-CoA + Enzyme N6-(dihydrolipoyl)lysine <=> CoA + Enzyme N6-(S-propyldihydrolipoyl)lysine (R10998, EC 2.3.1.168). Catalysed by 2-oxoisovalerate dehydrogenase E2 component (dihydrolipoyl transacylase): Mjls_3629.
  Enzyme N6-(dihydrolipoyl)lysine => Enzyme N6-(lipoyl)lysine. Enzyme N6-(dihydrolipoyl)lysine + NAD+ <=> Enzyme N6-(lipoyl)lysine + NADH + H+ (R07618, EC 1.8.1.4). Catalysed by dihydrolipoyl dehydrogenase: Mjls_0624.
  Propanoate <=> Propanoyl phosphate. ATP + Propanoate <=> ADP + Propanoyl phosphate (R01353, EC 2.7.2.1). Catalysed by acetate kinase: Mjls_0528.
  Propenoyl-CoA => Propanoyl-CoA. Propanoyl-CoA + NADP+ <=> Propenoyl-CoA + NADPH + H+ (R00919, EC 1.3.1.-). Catalysed by acrylyl-CoA reductase (NADPH): Mjls_1567.
  beta-Alanine <=> 3-Oxopropanoate. beta-Alanine + 2-Oxoglutarate <=> 3-Oxopropanoate + L-Glutamate (R00908, EC 2.6.1.19). Catalysed by 4-aminobutyrate aminotransferase / (S)-3-amino-2-methylpropionate transaminase / 5-aminovalerate transaminase: Mjls_2313.
  Acetyl-CoA => Malonyl-CoA. ATP + Acetyl-CoA + HCO3- <=> ADP + Orthophosphate + Malonyl-CoA (R00742, EC 6.4.1.2). Catalysed by acetyl-CoA carboxylase biotin carboxyl carrier protein: Mjls_1415; acetyl-CoA/propionyl-CoA/long-chain acyl-CoA carboxylase, biotin carboxylase, biotin carboxyl carrier protein: Mjls_1325; acetyl-CoA/propionyl-CoA carboxylase carboxyl transferase subunit: Mjls_3379.
  (S)-Methylmalonate semialdehyde => Propanoyl-CoA. (S)-Methylmalonate semialdehyde + CoA + NAD+ <=> Propanoyl-CoA + CO2 + NADH + H+ (R00935, EC 1.2.1.27). Catalysed by malonate-semialdehyde dehydrogenase (acetylating) / methylmalonate-semialdehyde dehydrogenase: Mjls_0337, Mjls_1091.
  Succinate <=> Succinyl-CoA. ATP + Succinate + CoA <=> ADP + Orthophosphate + Succinyl-CoA (R00405, EC 6.2.1.5). Catalysed by succinyl-CoA synthetase alpha subunit: Mjls_4706; succinyl-CoA synthetase beta subunit: Mjls_4707.
  2-Hydroxybutanoic acid <=> 2-Oxobutanoate. 2-Hydroxybutanoic acid + NAD+ <=> 2-Oxobutanoate + NADH + H+ (R01000, EC 1.1.1.27). Catalysed by L-lactate dehydrogenase: Mjls_0370.

Modules complete in this genome:
  Propanoyl-CoA metabolism, propanoyl-CoA => succinyl-CoA (M00741)
